AGORA2 Rahnella aquatilis HX2: Ubiquinone and other terpenoid-quinone biosynthesis
Organism: Rahnella aquatilis HX2
21 reactions and 12 genes.

reaction | equation | compartment | EC | gene rule | PMID
2OMMBOX: oxidoreductase | 2-Octaprenyl-3-methyl-6-methoxy-1,4-benzoquinone + Nicotinamide adenine dinucleotide phosphate - reduced + O2 => Water + Nicotinamide adenine dinucleotide phosphate + 2-Octaprenyl-3-methyl-5-hydroxy-6-methoxy-1,4-benzoquinone | cytosol | 1.14.13.- | Q7S_RS15950 | -
CHRPL: Chorismate pyruvate lyase | chorismate => 4-hydroxybenzoate + Pyruvate | cytosol | 4.1.3.40 | - | -
HBZOPT: Hydroxybenzoate octaprenyltransferase | 4-hydroxybenzoate + all-trans-Octaprenyl diphosphate => 3-Octaprenyl-4-hydroxybenzoate + Diphosphate | cytosol | 2.5.1.39 | Q7S_RS20640 | -
OPHBDC: Octaprenyl-hydroxybenzoate decarboxylase | 3-Octaprenyl-4-hydroxybenzoate + proton => 2-Octaprenylphenol + Carbon dioxide | cytosol | 4.1.1.- | Q7S_RS20975 or Q7S_RS05975 | -
NOPHMO: R04987 | 2-Octaprenylphenol + proton + Nicotinamide adenine dinucleotide phosphate - reduced + O2 => 2-Octaprenyl-6-hydroxyphenol + Water + Nicotinamide adenine dinucleotide phosphate | cytosol | 1.14.13.- | Q7S_RS21010 | -
OHPHM: 2-octaprenyl-6-hydroxyphenol methylase | 2-Octaprenyl-6-hydroxyphenol + S-Adenosyl-L-methionine => 2-Octaprenyl-6-methoxyphenol + S-Adenosyl-L-homocysteine + proton | cytosol | 2.1.1.222, 2.1.1.64 | - | -
2OMPHH: 2-octaprenyl-6-methoxyphenol hydroxylase | 2-Octaprenyl-6-methoxyphenol + O2 => 2-Octaprenyl-6-methoxy-1,4-benzoquinone + Water | cytosol | 1.14.13.- | Q7S_RS17475 | -
OMPHHX3: 2-octaprenyl-6-methoxyphenol hydroxylase (anaerobic) | 2-Octaprenyl-6-methoxyphenol + 2 ATP + 3 Water + Nicotinamide adenine dinucleotide => 2-Octaprenyl-6-methoxy-1,4-benzoquinol + 2 ADP + 3 proton + Nicotinamide adenine dinucleotide - reduced + 2 hydrogenphosphate | cytosol | 1.14.13.- | - | -
OMBZLM: 2-Octaprenyl-6-methoxy-benzoquinol methylase | 2-Octaprenyl-6-methoxy-1,4-benzoquinol + S-Adenosyl-L-methionine => 2-Octaprenyl-3-methyl-6-methoxy- 1,4-benzoquinol + S-Adenosyl-L-homocysteine + proton | cytosol | 2.1.1.201 | - | -
OMMBLHX3: 2-Octaprenyl-3-methyl-6-methoxy-1,4-benzoquinol hydroxylase (anaerobic) | 2-Octaprenyl-3-methyl-6-methoxy- 1,4-benzoquinol + 2 ATP + 3 Water + Nicotinamide adenine dinucleotide => 2-Octaprenyl-3-methyl-5-hydroxy-6-methoxy-1,4-benzoquinol + 2 ADP + 3 proton + Nicotinamide adenine dinucleotide - reduced + 2 hydrogenphosphate | cytosol | 1.14.13.- | - | -
DMQMT: 3-Dimethylubiquinonol 3-methyltransferase | 2-Octaprenyl-3-methyl-5-hydroxy-6-methoxy-1,4-benzoquinol + S-Adenosyl-L-methionine => S-Adenosyl-L-homocysteine + proton + Ubiquinol-8 | cytosol | 2.1.1.64 | - | -
OPHHX3: 2-Octaprenylphenol hydroxylase (anaerobic) | 2-Octaprenylphenol + 2 ATP + 3 Water + Nicotinamide adenine dinucleotide => 2-Octaprenyl-6-hydroxyphenol + 2 ADP + 3 proton + Nicotinamide adenine dinucleotide - reduced + 2 hydrogenphosphate | cytosol | - | - | -
ICHORS: isochorismate synthase | chorismate <=> Isochorismate | cytosol | 5.4.99.6 | Q7S_RS06180 or Q7S_RS06180 | -
SEPHCHS: 2-succinyl-5-enolpyruvyl-6-hydroxy-3-cyclohexene-1-carboxylic-acid synthase | 2-Oxoglutarate + proton + Isochorismate => 2-Succinyl-5-enolpyruvyl-6-hydroxy-3-cyclohexene-1-carboxylate + Carbon dioxide | cytosol | 2.2.1.9 | Q7S_RS06185 | -
SHCHCS3: 2-succinyl-6-hydroxy-2,4-cyclohexadiene-1-carboxylate synthase | 2-Succinyl-5-enolpyruvyl-6-hydroxy-3-cyclohexene-1-carboxylate => 2-Succinyl-6-hydroxy-2,4-cyclohexadiene-1-carboxylate + Pyruvate | cytosol | 4.2.99.20 | Q7S_RS06190 | -
SUCBZS: O-succinylbenzoate-CoA synthase | 2-Succinyl-6-hydroxy-2,4-cyclohexadiene-1-carboxylate => Water + o-Succinylbenzoate | cytosol | 4.2.1.- | Q7S_RS06200 | -
SUCBZL: o-succinylbenzoate-CoA ligase | ATP + Coenzyme A + o-Succinylbenzoate => AMP + Diphosphate + O-Succinylbenzoyl-CoA | cytosol | 6.2.1.26 | Q7S_RS06205 | -
DHNAS: 1,4-dihydroxy-2-naphthoyl-CoA synthase | proton + O-Succinylbenzoyl-CoA => 1,4-Dihydroxy-2-naphthoyl-CoA + Water | cytosol | - | Q7S_RS06195 | -
NPHS: naphthoate synthase | O-Succinylbenzoyl-CoA => Coenzyme A + 1,4-Dihydroxy-2-naphthoate | cytosol | 4.1.3.36 | Q7S_RS06195 | -
DHNAOT4: 1,4-dihydroxy-2-naphthoate octaprenyltransferase | 1,4-Dihydroxy-2-naphthoate + proton + all-trans-Octaprenyl diphosphate => 2-Demethylmenaquinol 8 + Carbon dioxide + Diphosphate | cytosol | 2.5.1.74 | - | -
AMMQLT8: S-adenosylmethione:2-demthylmenaquinole methyltransferase (menaquinone 8) | 2-Demethylmenaquinol 8 + S-Adenosyl-L-methionine => S-Adenosyl-L-homocysteine + proton + Menaquinol 8 | cytosol | 2.1.1.163 | - | -